Fatty acid elongation in an organism or community that the file does not name
Subsystem of gapfilled_cpd00557_c0 (C-CoMP-STC/GEM-mit1002), a genome-scale metabolic model of an organism or community that the file does not name. It holds 15 reactions and 11 genes.
The model file names no subsystems; reactions are grouped by the subsystem or pathway that their identifiers have in BiGG, VMH, KEGG or MetaCyc, so a group may be only a fragment of its pathway.

reaction | equation | compartment | EC | gene rule | PMID
rxn03248_c0: Hexanoyl-CoA:acetyl-CoA C-acyltransferase | Acetyl-CoA + Hexanoyl-CoA <-> CoA + 3-Oxooctanoyl-CoA | cytosol | 2.3.1.16 | 1682 or 554 or 1247 or 1607 | -
rxn03245_c0: (S)-Hydroxydecanoyl-CoA hydro-lyase | (S)-Hydroxydecanoyl-CoA <-> H2O + (2E)-Decenoyl-CoA | cytosol | 4.2.1.17, 4.2.1.74 | 1273 or 555 or 2174 or 1681 or 1248 or 2481 | -
rxn02911_c0: (S)-3-Hydroxydodecanoyl-CoA hydro-lyase | (S)-3-Hydroxydodecanoyl-CoA <-> H2O + (2E)-Dodecenoyl-CoA | cytosol | 4.2.1.17, 4.2.1.74 | 1273 or 555 or 2174 or 1681 or 1248 or 2481 | -
rxn03240_c0: (S)-3-Hydroxyhexadecanoyl-CoA hydro-lyase | (S)-3-Hydroxyhexadecanoyl-CoA <-> H2O + (2E)-Hexadecenoyl-CoA | cytosol | 4.2.1.17, 4.2.1.74 | 1273 or 555 or 2174 or 1681 or 1248 or 2481 | -
rxn02680_c0: Octanoyl-CoA:acetyl-CoA C-acyltransferase | Acetyl-CoA + Octanoyl-CoA <-> CoA + 3-Oxodecanoyl-CoA | cytosol | 2.3.1.16 | 1682 or 554 or 1247 or 1682 or 554 or 1247 or 1607 | -
rxn02804_c0: myristoyl-CoA:acetylCoA C-myristoyltransferase | Acetyl-CoA + Myristoyl-CoA <-> CoA + 3-Oxopalmitoyl-CoA | cytosol | 2.3.1.155, 2.3.1.16 | 1682 or 554 or 1247 or 1607 | -
rxn03239_c0: (S)-3-Hydroxyhexadecanoyl-CoA:NAD+ oxidoreductase | NAD + (S)-3-Hydroxyhexadecanoyl-CoA <-> NADH + H+ + 3-Oxopalmitoyl-CoA | cytosol | 1.1.1.211, 1.1.1.35 | - | -
rxn03247_c0: (S)-Hydroxyoctanoyl-CoA hydro-lyase | (S)-Hydroxyoctanoyl-CoA <-> H2O + (2E)-Octenoyl-CoA | cytosol | 4.2.1.17, 4.2.1.74 | 1273 or 555 or 2174 or 1681 or 1248 or 2481 | -
rxn03243_c0: Decanoyl-CoA:acetyl-CoA C-acyltransferase | Acetyl-CoA + Decanoyl-CoA <-> CoA + 3-Oxododecanoyl-CoA | cytosol | 2.3.1.16 | 1682 or 554 or 1247 or 1682 or 554 or 1247 or 1607 | -
rxn03249_c0: (S)-Hydroxyhexanoyl-CoA:NAD+ oxidoreductase | NAD + (S)-Hydroxyhexanoyl-CoA <-> NADH + H+ + 3-Oxohexanoyl-CoA | cytosol | 1.1.1.211, 1.1.1.35 | 1681 or 1248 or 555 | -
rxn00874_c0: butanoyl-CoA:acetyl-CoA C-butanoyltransferase | Acetyl-CoA + Butyryl-CoA <-> CoA + 3-Oxohexanoyl-CoA | cytosol | 2.3.1.16, 2.3.1.9 | 1682 or 554 or 1247 or 1682 or 1607 | -
rxn00943_c0: Palmitoyl-CoA hydrolase | H2O + Palmitoyl-CoA -> CoA + H+ + Palmitate | cytosol | 3.1.2.2, 3.1.2.22 | 1938 | -
rxn03241_c0: (S)-3-Hydroxytetradecanoyl-CoA hydro-lyase | (S)-3-Hydroxytetradecanoyl-CoA <-> H2O + (2E)-Tetradecenoyl-CoA | cytosol | 4.2.1.17, 4.2.1.74 | 1273 or 555 or 2174 or 1681 or 1248 or 2481 | -
rxn03250_c0: (S)-Hydroxyhexanoyl-CoA hydro-lyase | (S)-Hydroxyhexanoyl-CoA <-> H2O + (2E)-Hexenoyl-CoA | cytosol | 4.2.1.-, 4.2.1.17, 4.2.1.74 | 1273 or 555 or 2174 or 1681 or 1248 or 2481 | -
rxn06510_c0: Lauroyl-CoA:acetyl-CoA C-acyltransferase | Acetyl-CoA + Lauroyl-CoA <-> CoA + 3-Oxotetradecanoyl-CoA | cytosol | 2.3.1.16 | 1607 or 1682 or 554 or 1247 or 1682 or 554 or 1247 | -